904144.3 (emmamglass/bacterialvaginosis_interactions): Taurine and hypotaurine metabolism
Organism: Gardnerella greenwoodii 101
3 reactions and 2 genes.
The model file names no subsystems; reactions are grouped by the subsystem or pathway that their identifiers have in BiGG, VMH, KEGG or MetaCyc, so a group may be only a fragment of its pathway.
Identifiers like gva:HMPREF0424_0623 are KEGG genes, often of other species, which seem to stand in for this genome's matching genes.

- Acetate + ATP <=> Acetylphosphate + ADP in the cytosol. Acetate Kinase (Ec:2.7.2.1) (EC 2.7.2.15), encoded by gva:HMPREF0424_0623.
- Phosphate + Acetyl-CoA <=> CoA + Acetylphosphate in the cytosol. Acetyl-Coa:Phosphate Acetyltransferase (EC 2.3.1.8), encoded by gva:HMPREF0424_0624.
- Cysteamine + O2 <=> H+ + Hypotaurine in the cytosol. Cysteamine:oxygen oxidoreductase (EC 1.13.11.19), no gene assigned.